One subsystem of Path2Models BMID000000140559, a genome-scale metabolic model of Gordonia bronchialis (strain ATCC 25592 / DSM 43247 / JCM 3198 / NCTC 10667): 1 reaction and 2 genes.
The model assigns no subsystems; reactions are grouped by the KEGG pathway of their KEGG reaction, so a group may be only a fragment of its pathway. Arrows are two-way because the pipeline did not curate directions.

- 2,4-Diamino-6-nitrotoluene ⇌ 2,4-Diamino-6-hydroxylaminotoluene in the intracellular. R08034 (EC 1.12.7.2, 1.12.99.6, 1.2.7.1, 1.2.7.4, 1.2.99.2, 2.1.1.245), encoded by Gbro_4315 or Gbro_4317.

Genes: Gbro_4315, Gbro_4317

Subsystem: Nitrotoluene degradation